EMBL GEMs Eubacterium dolichum DSM 3991: Inorganic Ion Transport and Metabolism
Organism: Eubacterium dolichum DSM 3991
14 reactions and 9 genes.
The model file names no subsystems; reactions are grouped by the subsystem or pathway that their identifiers have in BiGG, VMH, KEGG or MetaCyc, so a group may be only a fragment of its pathway.

1. Calcium / sodium antiporter (1:1) (CAt6pp)
   Calcium [cytosol] + Sodium [periplasm] <=> Sodium [cytosol] + Calcium [periplasm]
   Genes: WP_004800736.1 or EUBDOL_RS06680

2. Cadmium (+2) transport in via permease (no H+) (CD2tpp)
   Cadmium [periplasm] => Cadmium [cytosol]
   Genes: EUBDOL_RS06420

3. Iron (II) transport via ABC system (periplasm) (FE2abcpp)
   ATP [cytosol] + H2O [cytosol] + Fe2+ [periplasm] => ADP [cytosol] + Fe2+ [cytosol] + H+ [cytosol] + Phosphate [cytosol]
   Genes: feoB or ychF

4. Iron (+2) transport in via permease (no H+) (FE2tpp)
   Fe2+ [periplasm] => Fe2+ [cytosol]
   Genes: EUBDOL_RS06420

5. Magnesium (Mg+2) ABC transporter (ubtake, periplasm) (MG2uabcpp), EC 3.6.3.2
   ATP [cytosol] + H2O [cytosol] + Magnesium [periplasm] => ADP [cytosol] + H+ [cytosol] + Magnesium [cytosol] + Phosphate [cytosol]
   Genes: EUBDOL_RS02490

6. Manganese transport in via permease (no H+) (MN2tpp)
   Mn2+ [periplasm] => Mn2+ [cytosol]
   Genes: EUBDOL_RS06420

7. Ammonia reversible transport (periplasm) (NH4tpp)
   Ammonium [periplasm] <=> Ammonium [cytosol]
   Genes: none (spontaneous)

8. Sulfate transport in via proton symport (periplasm to cytoplasm) (SO4t2pp)
   H+ [periplasm] + Sulfate [periplasm] => H+ [cytosol] + Sulfate [cytosol]
   Genes: WP_004800466.1

9. Cobalt (Co+2) ABC transporter (periplasm) (COBALT2abcpp)
   ATP [cytosol] + Co2+ [cytosol] + H2O [cytosol] => ADP [cytosol] + H+ [cytosol] + Phosphate [cytosol] + Co2+ [periplasm]

10. Cobalt transport in via permease (no H+) (COBALT2tpp)
   Co2+ [periplasm] => Co2+ [cytosol]
   Genes: EUBDOL_RS06420

11. Copper (Cu+2) ABC transporter (periplasm) (CU2abcpp), EC 3.6.3.4
   ATP [cytosol] + Cu2+ [cytosol] + H2O [cytosol] => ADP [cytosol] + H+ [cytosol] + Phosphate [cytosol] + Cu2+ [periplasm]
   Genes: WP_083781347.1

12. Copper transport in via permease (no H+) (CU2tpp)
   Cu2+ [periplasm] => Cu2+ [cytosol]
   Genes: EUBDOL_RS06420

13. Zinc (Zn+2) ABC transporter, efflux (periplasm) (ZN2abcpp), EC 3.6.3.5
   ATP [cytosol] + H2O [cytosol] + Zinc [cytosol] => ADP [cytosol] + H+ [cytosol] + Phosphate [cytosol] + Zinc [periplasm]
   Genes: EUBDOL_RS00625

14. Zinc transport in via permease (no H+) (ZN2tpp)
   Zinc [periplasm] => Zinc [cytosol]
   Genes: EUBDOL_RS06420